Fatty acid activation in an organism or community that the file does not name
Subsystem of B_bin.2 (SizheQiu/OralMicroIX), a genome-scale metabolic model of an organism or community that the file does not name. It holds 3 reactions and 1 gene.
The model file names no subsystems; reactions are grouped by the subsystem or pathway that their identifiers have in BiGG, VMH, KEGG or MetaCyc, so a group may be only a fragment of its pathway.

1. Fatty acid  CoA ligase  hexadecanoate, EC 6.2.1.3
   ATP + CoA + Hexadecanoate (n-C16:0) => AMP + Palmitoyl-CoA (n-C16:0CoA) + Diphosphate  (cytosol)
   Genes: k141_961483_length_12594_cov_8_0000_3

2. Fatty acid  CoA ligase  hexadecenoate
   ATP + CoA + Hexadecenoate (n-C16:1) => AMP + Hexadecenoyl-CoA (n-C16:1CoA) + Diphosphate  (cytosol)
   Genes: k141_961483_length_12594_cov_8_0000_3

3. Fatty acid  CoA ligase  octadecenoate
   ATP + CoA + Octadecenoate (n-C18:1) => AMP + Octadecenoyl-CoA (n-C18:1CoA) + Diphosphate  (cytosol)
   Genes: k141_961483_length_12594_cov_8_0000_3